SRR9206441.asm1 (Gibbons-Lab/2021_microbiome_course_data): Methionine Metabolism
Organism: an organism or community that the file does not name
27 reactions and 18 genes.
The model file names no subsystems; reactions are grouped by the subsystem or pathway that their identifiers have in BiGG, VMH, KEGG or MetaCyc, so a group may be only a fragment of its pathway.

- 1,2-Dihydroxy-5-(methylthio)pent-1-en-3-one + O2 -> 4-Methylthio-2-oxobutanoate + Formate + H+ in the cytosol. Acireductone dioxygenase (EC 1.13.11.54), no gene assigned.
- 4-Methylthio-2-oxobutanoate + L-Glutamate <-> 2-Oxoglutarate + H+ + L-Methionine in the cytosol. Methionine transaminase (EC 2.6.1.5, 2.6.1.57), encoded by k141_1424_3 or k141_397_4.
- ATP + H2O + L-Methionine -> S-Adenosyl-L-methionine + Phosphate + Diphosphate in the cytosol. Methionine adenosyltransferase (EC 2.5.1.6), encoded by k141_1017_12.
- S-Adenosyl-L-methionine + Cytosine <-> 5-Methylcytosine + S-Adenosyl-L-homocysteine + H+ in the cytosol. Cytosine 5 methyltransferase (EC 2.1.1.37), no gene assigned.
- S-Adenosyl-L-homocysteine + H2O -> Adenine + S-Ribosyl-L-homocysteine in the cytosol. S-adenosylhomocysteine nucleosidase (EC 3.2.2.9), encoded by k141_230_1.
- S-Adenosyl-L-homocysteine + H2O <-> Adenosine + L-Homocysteine in the cytosol. Adenosylhomocysteinase (EC 3.3.1.1), encoded by k141_848_2.
- L-Homocysteine + L-Serine -> L-Cystathionine + H2O in the cytosol. Cystathionine beta synthase (EC 4.2.1.22), encoded by k141_2236_3 or k141_701_3.
- L-Cystathionine + H2O -> 2-Oxobutanoate + L-Cysteine + Ammonium in the cytosol. Cystathionine g lyase (EC 4.4.1.1), encoded by k141_1195_2 or k141_275_5.
- O Acetyl L homoserine + L-Cysteine <-> Acetate + L-Cystathionine + H+ in the cytosol. Metb1 (rev) (EC 2.5.1.48), encoded by k141_275_5.
- Acetate + H+ + L-Homocysteine + Sulfite + Oxidized thioredoxin -> O Acetyl L homoserine + Reduced thioredoxin + Thiosulfate in the cytosol. HCYSS2, encoded by k141_1195_2.
- O Acetyl L homoserine + Methanethiol -> Acetate + H+ + L-Methionine in the cytosol. O acetylhomoserine  thiol  lyase (EC 2.5.1.49), encoded by k141_1195_2 or (k141_1195_2 and k141_2236_3).
- H2O + L-Methionine -> 2-Oxobutanoate + Methanethiol + Ammonium in the cytosol. Methionine g lyase (EC 4.4.1.11), encoded by k141_1195_2 or k141_275_5.
- Hydrogen peroxide + L-Methionine -> H2O + L-Methionine Sulfoxide in the cytosol. Methionine oxidation (spontaneous), spontaneous (no gene).
- L-Methionine Sulfoxide + Reduced thioredoxin -> H2O + L-Methionine + Oxidized thioredoxin in the cytosol. L-methionine-S-oxide reductase (EC 1.8.4.13, 1.8.4.14), encoded by k141_150_5 or k141_2174_5.
- Hydrogen peroxide + L-Methionine -> H2O + L-methionine-R-sulfoxide in the cytosol. Methionine oxidation 2 (spontaneous), spontaneous (no gene).
- L-methionine-R-sulfoxide + Reduced thioredoxin -> H2O + L-Methionine + Oxidized thioredoxin in the cytosol. L-methionine-R-sulfoxide reductase (EC 1.8.4.14), encoded by k141_150_5 or k141_2174_5.
- L-Homocysteine + 5 Methyltetrahydropteroyltri L glutamate C25H36N8O12 <-> Tetrahydropteroyltri L glutamate C24H34N8O12 + L-Methionine in the cytosol. MS_1, encoded by k141_1088_2.
- O Acetyl L homoserine + Hydrogen sulfide -> Acetate + H+ + L-Homocysteine in the cytosol. O acetylhomoserine  thiol  lyase (EC 2.5.1.49), encoded by k141_1195_2 or k141_275_5.
- S-Adenosyl-L-methionine + L-Homocysteine -> S-Adenosyl-L-homocysteine + H+ + L-Methionine in the cytosol. Homocysteine S-methyltransferase (EC 2.1.1.10), encoded by k141_2062_6 or k141_230_7.
- 5-Methyltetrahydrofolate + L-Homocysteine -> H+ + L-Methionine + 5,6,7,8-Tetrahydrofolate in the cytosol. Methionine synthase (EC 2.1.1.13), encoded by k141_2062_5 or k141_2062_6.
- Hydrogen sulfide + O-Succinyl-L-homoserine <-> L-Homocysteine + Succinate + H+ in the cytosol. O succinylhomoserine lyase  H2S (EC 2.5.1.-, 2.5.1.48), encoded by k141_1195_2.
- Hydrogen sulfide + O-Succinyl-L-homoserine <-> H+ + L-Homocysteine + Succinate in the cytosol. O-succinylhomoserine lyase (H2S) (EC 2.5.1.-, 2.5.1.48), encoded by k141_1195_2 or k141_275_5.
- L-Cystathionine + H2O -> L-Homocysteine + Ammonium + Pyruvate in the cytosol. Cystathionine b-lyase (EC 4.4.1.8), encoded by k141_1090_1 or k141_1195_2 or k141_133_3 or k141_275_5.
- L-Cysteine + O-Succinyl-L-homoserine -> L-Cystathionine + H+ + Succinate in the cytosol. O-succinylhomoserine lyase (L-cysteine) (EC 2.5.1.48), encoded by k141_1195_2 or k141_275_5.
- Acetyl-CoA + L-Homoserine -> O Acetyl L homoserine + CoA in the cytosol. Homoserine O trans acetylase (EC 2.3.1.31), encoded by k141_1195_2 or k141_2263_4.
- L-Homoserine + Succinyl-CoA -> CoA + O-Succinyl-L-homoserine in the cytosol. Homoserine O-succinyltransferase (EC 2.3.1.46), encoded by k141_2263_4.
- H2O + O-Succinyl-L-homoserine -> 2-Oxobutanoate + H+ + Ammonium + Succinate in the cytosol. O succinylhomoserine lyase  elimination   reversible (EC 2.5.1.48, 4.2.99.9), encoded by k141_275_5.

Genes: k141_230_1, k141_848_2, k141_1195_2, k141_2236_3, k141_275_5, k141_1424_3, k141_397_4, k141_1090_1, k141_133_3, k141_701_3, k141_2062_6, k141_230_7, k141_2263_4, k141_1017_12, k141_2062_5, k141_150_5, k141_2174_5, k141_1088_2